CP022560 (sDiegoMart/coralme): Transport
Organism: an organism or community that the file does not name
43 reactions and 56 genes.
The model file names no subsystems; reactions are grouped by the subsystem or pathway that their identifiers have in BiGG, VMH, KEGG or MetaCyc, so a group may be only a fragment of its pathway.

- H+ [periplasm] + L-Glutamate [periplasm] -> L-Glutamate [cytosol] + H+ [cytosol]. GLUt2rppirr, encoded by G_PA14_72340 [CHR26_07030].
- ATP [cytosol] + H2O [cytosol] + Glycine [periplasm] -> ADP [cytosol] + Phosphate [cytosol] + H+ [cytosol] + Glycine [cytosol]. Glycine transport via ABC system, encoded by G_PA14_14100 [CHR26_12605].
- Sodium [periplasm] + Glycolate [periplasm] <-> Sodium [cytosol] + Glycolate [cytosol]. GLYCLTt4pprev, encoded by G_PA14_22350 [CHR26_01030].
- H+ [periplasm] + Octadecanoate (n-C18:0) [periplasm] -> H+ [cytosol] + Octadecanoate (n-C18:0) [cytosol]. Octadecanoate transport via proton symport, encoded by G_PA14_27920 [CHR26_28810].
- H+ [periplasm] + Octadecenoate (n-C18:1) [periplasm] -> H+ [cytosol] + Octadecenoate (n-C18:1) [cytosol]. Octadecenoate transport via proton symport, encoded by G_PA14_27920 [CHR26_28810].
- ATP [cytosol] + H2O [cytosol] + L-alanylglycine [extracellular space] -> ADP [cytosol] + Phosphate [cytosol] + H+ [cytosol] + L-alanylglycine [cytosol]. Dipeptide transport via ABC system (ala-gly) (EC 3.6.3.23, 3.A.1.5.-), encoded by G_PA14_58440 [CHR26_02835] and G_PA14_58450 [CHR26_02840] and G_PA14_58470 [CHR26_02845] and G_PA14_58490 [CHR26_02850].
- ATP [cytosol] + H2O [cytosol] + gly-glu-L [extracellular space] -> ADP [cytosol] + Phosphate [cytosol] + H+ [cytosol] + gly-glu-L [cytosol]. Dipeptide transport via ABC system (gly-glu), encoded by G_PA14_58440 [CHR26_02835] and G_PA14_58450 [CHR26_02840] and G_PA14_58470 [CHR26_02845] and G_PA14_58490 [CHR26_02850].
- ATP [cytosol] + H2O [cytosol] + gly-pro-L [extracellular space] -> ADP [cytosol] + Phosphate [cytosol] + H+ [cytosol] + gly-pro-L [cytosol]. Dipeptide transport via ABC system (gly-pro-L) (EC 3.A.1.5.-), encoded by G_PA14_58440 [CHR26_02835] and G_PA14_58450 [CHR26_02840] and G_PA14_58470 [CHR26_02845] and G_PA14_58490 [CHR26_02850].
- 2-heptyl-3-hydroxy-4-quinolone [cytosol] <-> 2-heptyl-3-hydroxy-4-quinolone [extracellular space]. PQS release, no gene assigned.
- ATP [cytosol] + H2O [cytosol] + Phosphonate [extracellular space] -> ADP [cytosol] + Phosphate [cytosol] + H+ [cytosol] + Phosphonate [cytosol]. phosphonate transport via ABC system (EC 2.7.8.37, 3.6.3.28), encoded by G_PA14_21160 [CHR26_03120] and G_PA14_21175 [CHR26_03125] and G_PA14_21150 [CHR26_03115] and G_PA14_21140 [CHR26_03110].
- ATP [cytosol] + H2O [cytosol] + MOPS [extracellular space] -> ADP [cytosol] + Phosphate [cytosol] + H+ [cytosol] + MOPS [cytosol]. MOPS transport via ABC system (EC 3.6.3.-), encoded by (G_PA14_02330 [CHR26_06580] and G_PA14_02340 [CHR26_06575]) or (G_PA14_34770 [CHR26_06810] and G_PA14_34780 [CHR26_06805] and G_PA14_34790 [CHR26_06800]) or (G_PA14_19570 [CHR26_06410] and G_PA14_19580 [CHR26_06405]).
- Acetylated Alginate [cytosol] <-> Acetylated Alginate [extracellular space]. Alginate production outer membrane protein, encoded by G_PA14_18510 [CHR26_12535].
- cis-2-Decenoic acid [cytosol] -> cis-2-Decenoic acid [extracellular space]. rJB00285, no gene assigned.
- ATP [cytosol] + H2O [cytosol] + L-methionine - R-oxide [extracellular space] -> ADP [cytosol] + Phosphate [cytosol] + H+ [cytosol] + L-methionine - R-oxide [cytosol]. L-methionine R-oxide transport via ABC system, encoded by G_PA14_34260 [CHR26_06515] and G_PA14_34270 [CHR26_06510] and G_PA14_34280 [CHR26_06505].
- H+ [periplasm] + Thiamin [periplasm] <-> H+ [cytosol] + Thiamin [cytosol]. THMtpp, encoded by G_PA14_05790 [CHR26_18510] or G_PA14_06230 [CHR26_28160].
- Thiamine diphosphate [extracellular space] <-> Thiamine diphosphate [cytosol]. THMPPtex, no gene assigned.
- 4 H+ [cytosol] + NADH [cytosol] + Ubiquinone-9 [cytosol] -> NAD+ [cytosol] + 3 H+ [periplasm] + Ubiquinol-9 [cytosol]. NADH16pp_q9 (EC 1.6.5.3), encoded by G_PA14_30020 [CHR26_18210] and G_PA14_30010 [CHR26_18205] and G_PA14_29990 [CHR26_18200] and G_PA14_29980 [CHR26_18195] and G_PA14_29970 [CHR26_18190] and G_PA14_29940 [CHR26_18185] and G_PA14_29930 [CHR26_18180] and G_PA14_29920 [CHR26_18175] and G_PA14_29900 [CHR26_18170] and G_PA14_29890 [CHR26_18165] and G_PA14_29880 [CHR26_18160] and G_PA14_29860 [CHR26_18155] and G_PA14_29850 [CHR26_18150].
- (2S,3S)-Butane-2,3-diol [extracellular space] <-> (2S,3S)-Butane-2,3-diol [periplasm]. BTDD_SStex, no gene assigned.
- (2S,3S)-Butane-2,3-diol [periplasm] <-> (2S,3S)-Butane-2,3-diol [cytosol]. BTDDtpp_SS, no gene assigned.
- Meso-2,3-Butanediol [extracellular space] <-> Meso-2,3-Butanediol [periplasm]. BTDD_mesotex, no gene assigned.
- Meso-2,3-Butanediol [periplasm] <-> Meso-2,3-Butanediol [cytosol]. BTDDtpp_meso, no gene assigned.
- H+ [periplasm] + Citrate [periplasm] + Magnesium [periplasm] -> H+ [cytosol] + Citrate [cytosol] + Magnesium [cytosol]. Citrate-Mg2+:H+ symporter, encoded by G_PA14_72170 [CHR26_06980].
- H+ [extracellular space] + L-Asparagine [extracellular space] <-> H+ [cytosol] + L-Asparagine [cytosol]. L-asparagine transport in via proton symport, encoded by G_PA14_04210 [CHR26_05860].
- n-Dodecane [extracellular space] <-> n-Dodecane [periplasm]. DODECtex, no gene assigned.
- n-Dodecane [periplasm] <-> n-Dodecane [cytosol]. DODECtpp, no gene assigned.
- n-Tetradecane [extracellular space] <-> n-Tetradecane [periplasm]. TETDECtex, no gene assigned.
- n-Tetradecane [periplasm] <-> n-Tetradecane [cytosol]. TETDECtpp, no gene assigned.
- n-Hexadecane [extracellular space] <-> n-Hexadecane [periplasm]. HEXDECtex, no gene assigned.
- n-Hexadecane [periplasm] <-> n-Hexadecane [cytosol]. HEXDECtpp, no gene assigned.
- N-Acetyl-L-glutamate [extracellular space] <-> N-Acetyl-L-glutamate [periplasm]. ACGLUtex, no gene assigned.
- N-Acetyl-L-glutamate [periplasm] <-> N-Acetyl-L-glutamate [cytosol]. ACGLUtpp, no gene assigned.
- reduced pyocyanin [cytosol] -> reduced pyocyanin [extracellular space]. PYOH2tex, no gene assigned.
- pyocyanin [extracellular space] -> pyocyanin [cytosol]. PYOtex, no gene assigned.
- phenazine-1-carboxylic acid [extracellular space] -> phenazine-1-carboxylic acid [cytosol]. PCAtex, no gene assigned.
- reduced phenazine-1-carboxylic acid [cytosol] -> reduced phenazine-1-carboxylic acid [extracellular space]. PCAH2tex, no gene assigned.
- Tyramine [periplasm] <-> Tyramine [cytosol]. TYMtpp, no gene assigned.
- 0.5 O2 [cytosol] + 3 H+ [cytosol] + Ubiquinol-8 [cytosol] -> H2O [cytosol] + 3 H+ [periplasm] + Ubiquinone-8 [cytosol]. CIO3pp_q8 (EC 1.10.3.-), encoded by G_PA14_13030 [CHR26_12080] and G_PA14_13040 [CHR26_12085]. Closed in the default model.
- 0.5 O2 [cytosol] + 3 H+ [cytosol] + Ubiquinol-9 [cytosol] -> H2O [cytosol] + 3 H+ [periplasm] + Ubiquinone-9 [cytosol]. CIO3pp_q9 (EC 1.10.3.-), encoded by G_PA14_13030 [CHR26_12080] and G_PA14_13040 [CHR26_12085]. Closed in the default model.
- 2,3-dihydroxybenzoylserine [periplasm] -> 2,3-dihydroxybenzoylserine [cytosol]. Transport of 23dhbzs (to cytosol), no gene assigned.
- 2 H+ [cytosol] + 2 Ferricytochrome c [cytosol] + Ubiquinol-9 [cytosol] <-> 2 H+ [periplasm] + 2 Ferrocytochrome c [cytosol] + Ubiquinone-9 [cytosol]. rJB00271 (EC 1.10.2.2), encoded by G_PA14_57570 [CHR26_12710] and G_PA14_57560 [CHR26_12715] and G_PA14_57540 [CHR26_12720].
- 0.5 O2 [cytosol] + 4 H+ [cytosol] + 2 Ferrocytochrome c [cytosol] -> H2O [cytosol] + 4 H+ [periplasm] + 2 Ferricytochrome c [cytosol]. CYTCBB4pp_1 (EC 1.9.3.1), encoded by G_PA14_44400 [CHR26_17515] and G_PA14_44390 [CHR26_17520] and G_PA14_44350 [CHR26_17525] and G_PA14_44370 [CHR26_17530] and G_PA14_72460 [CHR26_07095]. Closed in the default model.
- 0.5 O2 [cytosol] + 4 H+ [cytosol] + 2 Ferrocytochrome c [cytosol] -> H2O [cytosol] + 4 H+ [periplasm] + 2 Ferricytochrome c [cytosol]. CYTCBB4pp_2 (EC 1.9.3.1), encoded by G_PA14_44360 [CHR26_17540] and G_PA14_44390 [CHR26_17520] and G_PA14_44350 [CHR26_17525] and G_PA14_44340 [CHR26_17555] and G_PA14_72460 [CHR26_07095]. Closed in the default model.
- 0.5 O2 [cytosol] + 6 H+ [cytosol] + 2 Ferrocytochrome c [cytosol] -> H2O [cytosol] + 6 H+ [periplasm] + 2 Ferricytochrome c [cytosol]. CYTCAA6pp (EC 1.9.3.1), encoded by G_PA14_01290 [CHR26_07230] and G_PA14_01300 [CHR26_07225] and G_PA14_01310 [CHR26_07220] and G_PA14_01320 [CHR26_07215] and G_PA14_72460 [CHR26_07095]. Closed in the default model.